Biosynthesis of secondary metabolites - Corynebacterium canis (part 2 of 2)
KEGG pathway ccaw01110
Organism: Corynebacterium canis (Prokaryotes > Bacteria > Actinomycetota > Corynebacterium)
Projected from a reference pathway through KEGG orthologs, so not all of it need apply to this organism.

Further reactions:
- Malonyl-CoA <=> Dodecanoyl-[acyl-carrier protein]. Malonyl-CoA + Acetyl-CoA <=> Dodecanoyl-[acyl-carrier protein] (R11671). Catalysed by 3-oxoacyl-[acyl-carrier protein] reductase: fabG2 (CCANI_04150), fabG3 (CCANI_09475).
- Pyruvate <=> Phosphoenolpyruvate. ATP + Pyruvate <=> ADP + Phosphoenolpyruvate (R00200, EC 2.7.1.40). Catalysed by pyruvate kinase: pyk1 (CCANI_09290), pyk2 (CCANI_13230).
- Pyruvate <=> Acetyl-CoA. Pyruvate + CoA + NAD+ <=> Acetyl-CoA + CO2 + NADH + H+ (R00209, EC 1.2.1.104). Catalysed by pyruvate dehydrogenase E1 component: aceE (CCANI_10115); dihydrolipoyl dehydrogenase: lpd; pyruvate dehydrogenase E2 component (dihydrolipoyllysine-residue acetyltransferase): aceF (CCANI_09895).
- Oxaloacetate <=> Phosphoenolpyruvate. GTP + Oxaloacetate <=> GDP + Phosphoenolpyruvate + CO2 (R00431, EC 4.1.1.32). Catalysed by phosphoenolpyruvate carboxykinase (GTP): pckG (CCANI_13040).
- Oxaloacetate <=> Phosphoenolpyruvate. ITP + Oxaloacetate <=> IDP + Phosphoenolpyruvate + CO2 (R00726, EC 4.1.1.32). Catalysed by phosphoenolpyruvate carboxykinase (GTP): pckG.
- L-Tyrosine <=> 3-(4-Hydroxyphenyl)pyruvate. L-Tyrosine + 2-Oxoglutarate <=> 3-(4-Hydroxyphenyl)pyruvate + L-Glutamate (R00734, EC 2.6.1.9). Catalysed by histidinol-phosphate aminotransferase: pat, hisC, cobD.
- all-trans-Neurosporene <=> beta-Zeacarotene (R04801, EC 5.5.1.19). Catalysed by lycopene beta-cyclase: crtL.
- Isopentenyl diphosphate + Geranyl diphosphate <=> 2-cis,6-trans-Farnesyl diphosphate. Geranyl diphosphate + Isopentenyl diphosphate <=> 2-cis,6-trans-Farnesyl diphosphate + Diphosphate (R08528, EC 2.5.1.68). Catalysed by short-chain Z-isoprenyl diphosphate synthase: CCANI_04670.
- Dimethylallyl diphosphate <=> tRNA containing 6-isopentenyladenosine. Dimethylallyl diphosphate + tRNA adenine <=> Diphosphate + tRNA containing 6-isopentenyladenosine (R01122, EC 2.5.1.75). Catalysed by tRNA dimethylallyltransferase: miaA (CCANI_08485).
- Dimethylallyl diphosphate <=> 1-Hydroxy-2-methyl-2-butenyl 4-diphosphate. Dimethylallyl diphosphate + 2 Oxidized ferredoxin + H2O <=> 1-Hydroxy-2-methyl-2-butenyl 4-diphosphate + 2 Reduced ferredoxin + 2 H+ (R08210, EC 1.17.7.4). Catalysed by 4-hydroxy-3-methylbut-2-en-1-yl diphosphate reductase: ispH.
- 2,3-Dihydroxybenzoate <=> Enterochelin. 6 ATP + 3 2,3-Dihydroxybenzoate + 3 L-Serine <=> Enterochelin + 6 AMP + 6 Diphosphate (R07644, EC 6.3.2.14). Catalysed by enterobactin synthetase component D / holo-[acyl-carrier protein] synthase: npt (CCANI_08675).
- (S)-2-Acetolactate <=> (R)-Acetoin. (S)-2-Acetolactate <=> (R)-Acetoin + CO2 (R02948, EC 4.1.1.5). Catalysed by acetolactate decarboxylase: alsD (CCANI_05180).
- L-Valine <=> 3-Methyl-2-oxobutanoic acid. L-Valine + Pyruvate <=> 3-Methyl-2-oxobutanoic acid + L-Alanine (R01215, EC 2.6.1.66). Catalysed by alanine-synthesizing transaminase: alaA (CCANI_12895).
- 2-Oxoglutarate <=> Succinyl-CoA. 2-Oxoglutarate + CoA + NAD+ <=> Succinyl-CoA + CO2 + NADH + H+ (R08549, EC 1.2.1.105). Catalysed by dihydrolipoyl dehydrogenase: lpd; multifunctional 2-oxoglutarate metabolism enzyme: odhA (CCANI_05325).
- L-Glutamate <=> L-Glutamyl 5-phosphate. ATP + L-Glutamate <=> ADP + L-Glutamyl 5-phosphate (R00239, EC 2.7.2.11). Catalysed by glutamate 5-kinase: proB (CCANI_10725).
- L-Glutamate <=> N-Acetyl-L-glutamate. Acetyl-CoA + L-Glutamate <=> CoA + N-Acetyl-L-glutamate (R00259, EC 2.3.1.1). Catalysed by glutamate N-acetyltransferase / amino-acid N-acetyltransferase: argJ (CCANI_06565); N-acetylglutamate synthase: mshD3 (CCANI_12490).
- N-Acetyl-L-glutamate <=> N-Acetyl-L-glutamate 5-phosphate. ATP + N-Acetyl-L-glutamate <=> ADP + N-Acetyl-L-glutamate 5-phosphate (R02649, EC 2.7.2.8). Catalysed by acetylglutamate kinase: argB (CCANI_06570).
- Uroporphyrinogen I <=> Coproporphyrinogen I. Uroporphyrinogen I <=> Coproporphyrinogen I + 4 CO2 (R04972, EC 4.1.1.37). Catalysed by uroporphyrinogen decarboxylase: hemE.
- Coproporphyrinogen III <=> Coproporphyrin III. Coproporphyrinogen III + 3 Oxygen <=> Coproporphyrin III + 3 Hydrogen peroxide (R04178, EC 1.3.3.15). Catalysed by protoporphyrinogen/coproporphyrinogen III oxidase: hemY.
- Protoporphyrin <=> Magnesium protoporphyrin. ATP + Protoporphyrin + Magnesium cation + H2O <=> ADP + Orthophosphate + Magnesium protoporphyrin + 2 H+ (R03877, EC 6.6.1.1). Catalysed by magnesium chelatase subunit I: bchI (CCANI_08850).
- Heme <=> Heme O. Heme + H2O + trans,trans-Farnesyl diphosphate <=> Heme O + Diphosphate (R07411, EC 2.5.1.141). Catalysed by heme o synthase: ctaB (CCANI_07490).
- Heme O <=> Heme A. Heme O + H2O + 2 Acceptor <=> Heme A + 2 Reduced acceptor (R07412, EC 1.17.99.9). Catalysed by heme a synthase: ctaA2 (CCANI_07480).
- Heme <=> Biliverdin. Heme + 6 Reduced ferredoxin + 3 Oxygen + 6 H+ <=> Biliverdin + Fe2+ + CO + 6 Oxidized ferredoxin + 3 H2O (R11579, EC 1.14.15.20). Catalysed by heme oxygenase (biliverdin-producing, ferredoxin): hmuO (CCANI_09995).
- 3-Phospho-D-glycerate <=> 3-Phospho-D-glyceroyl phosphate. ATP + 3-Phospho-D-glycerate <=> ADP + 3-Phospho-D-glyceroyl phosphate (R01512, EC 2.7.2.3). Catalysed by phosphoglycerate kinase: pgk (CCANI_07595).
- 3-Phospho-D-glycerate <=> 3-Phosphonooxypyruvate. 3-Phospho-D-glycerate + NAD+ <=> 3-Phosphonooxypyruvate + NADH + H+ (R01513, EC 1.1.1.95). Catalysed by D-3-phosphoglycerate dehydrogenase / 2-oxoglutarate reductase: serA (CCANI_06085).
- L-Serine <=> Pyruvate. L-Serine <=> Pyruvate + Ammonia (R00220, EC 4.3.1.19). Catalysed by threonine dehydratase: ilvA (CCANI_09445).
- L-Serine <=> O-Phospho-L-serine. O-Phospho-L-serine + H2O <=> L-Serine + Orthophosphate (R00582, EC 3.1.3.3). Catalysed by phosphoserine phosphatase: serB3 (CCANI_11425).
- O-Phospho-L-serine <=> 3-Phosphonooxypyruvate. O-Phospho-L-serine + 2-Oxoglutarate <=> 3-Phosphonooxypyruvate + L-Glutamate (R04173, EC 2.6.1.52). Catalysed by phosphoserine aminotransferase: serC (CCANI_03755).
- L-Cystathionine <=> L-Homocysteine. L-Cystathionine + H2O <=> L-Homocysteine + Ammonia + Pyruvate (R01286, EC 4.4.1.13). Catalysed by cysteine-S-conjugate beta-lyase: patB (CCANI_10390).
- L-Homocysteine <=> L-Methionine. 5-Methyltetrahydrofolate + L-Homocysteine <=> Tetrahydrofolate + L-Methionine (R00946, EC 2.1.1.13). Catalysed by 5-methyltetrahydrofolate--homocysteine methyltransferase: metH (CCANI_07220).
- 2-(2'-Methylthio)ethylmalic acid <=> 3-(2'-Methylthio)ethylmalic acid (R08620, EC 4.2.1.170). Catalysed by 3-isopropylmalate/(R)-2-methylmalate dehydratase large subunit: leuC.
- 2-Oxo-5-methylthiopentanoic acid <=> Homomethionine. 2-Oxo-5-methylthiopentanoic acid + L-Amino acid <=> Homomethionine + 2-Oxo acid (R08622, EC 2.6.1.-). Catalysed by branched-chain amino acid aminotransferase: ilvE.
- L-Homocysteine <=> L-Methionine. 5-Methyltetrahydropteroyltri-L-glutamate + L-Homocysteine <=> Tetrahydropteroyltri-L-glutamate + L-Methionine (R04405, EC 2.1.1.14). Catalysed by 5-methyltetrahydropteroyltriglutamate--homocysteine methyltransferase: metE (CCANI_10245).
- D-Glycerate <=> 2-Phospho-D-glycerate. D-Glycerate + ATP <=> 2-Phospho-D-glycerate + ADP (R08572, EC 2.7.1.165). Catalysed by glycerate 2-kinase: garK1 (CCANI_04095), glxK (CCANI_09255), garK2 (CCANI_10980).
- 2-Phospho-D-glycerate <=> Phosphoenolpyruvate. 2-Phospho-D-glycerate <=> Phosphoenolpyruvate + H2O (R00658, EC 4.2.1.11). Catalysed by enolase 1/2/3: eno (CCANI_04585).
- 2-Phospho-D-glycerate <=> 3-Phospho-D-glycerate (R01518, EC 5.4.2.11). Catalysed by 2,3-bisphosphoglycerate-dependent phosphoglycerate mutase: gpmA (CCANI_01255).
- Ammonia <=> L-Glutamine. L-Glutamine + H2O <=> L-Glutamate + Ammonia (R00256, EC 3.5.1.2, 6.3.5.5). Catalysed by carbamoyl-phosphate synthase large subunit: carB; carbamoyl-phosphate synthase small subunit: carA1; phosphoribosylformylglycinamidine synthase subunit PurQ / glutaminase: purQ (CCANI_11810).
- L-Proline <=> (S)-1-Pyrroline-5-carboxylate. L-Proline + NAD+ <=> (S)-1-Pyrroline-5-carboxylate + NADH + H+ (R01248, EC 1.5.1.2). Catalysed by pyrroline-5-carboxylate reductase: proC (CCANI_01285).
- L-Proline <=> (S)-1-Pyrroline-5-carboxylate. L-Proline + NADP+ <=> (S)-1-Pyrroline-5-carboxylate + NADPH + H+ (R01251, EC 1.5.1.2). Catalysed by pyrroline-5-carboxylate reductase: proC.
- L-Proline <=> (S)-1-Pyrroline-5-carboxylate. L-Proline + Quinone <=> (S)-1-Pyrroline-5-carboxylate + Hydroquinone (R01253, EC 1.5.5.2). Catalysed by RHH-type transcriptional regulator, proline utilization regulon repressor / proline dehydrogenase / delta 1-pyrroline-5-carboxylate dehydrogenase: rocA (CCANI_12765).
- ATP + Glycerol <=> ADP + sn-Glycerol 3-phosphate (R00847, EC 2.7.1.30). Catalysed by glycerol kinase: glpK (CCANI_12965).
- Links sn-Glycerol 3-phosphate and Glycerol. sn-Glycerol 3-phosphate + H2O <=> Glycerol + Orthophosphate (R00841, EC 3.1.3.21). Catalysed by glycerol-1-phosphatase: yutF (CCANI_06650).
- Links Triacylglycerol and 1,2-Diacyl-sn-glycerol. Triacylglycerol + H2O <=> 1,2-Diacyl-sn-glycerol + Fatty acid (R02250, EC 3.1.1.3). Catalysed by triacylglycerol lipase: estB (CCANI_11980).
- Phosphatidate <=> CDP-diacylglycerol. CTP + Phosphatidate <=> Diphosphate + CDP-diacylglycerol (R01799, EC 2.7.7.41). Catalysed by phosphatidate cytidylyltransferase: cdsA (CCANI_08970).
- CDP-diacylglycerol <=> Phosphatidylcholine. CDP-diacylglycerol + Choline <=> CMP + Phosphatidylcholine (R05794, EC 2.7.8.24). Catalysed by phosphatidylcholine synthase: pcs (CCANI_01515).
- Phosphatidate <=> 1-Acyl-sn-glycerol 3-phosphate. Phosphatidate + CoA <=> 1-Acyl-sn-glycerol 3-phosphate + Acyl-CoA (R02241, EC 2.3.1.51). Catalysed by 1-acyl-sn-glycerol-3-phosphate acyltransferase: plsC1 (CCANI_09780).
- 1,2-Diacyl-sn-glycerol <=> Phosphatidate. ATP + 1,2-Diacyl-sn-glycerol <=> ADP + Phosphatidate (R02240, EC 2.7.1.107). Catalysed by diacylglycerol kinase (ATP): dagK2 (CCANI_12225).
- Links Triacylglycerol and 1,2-Diacyl-sn-glycerol. Triacylglycerol + CoA <=> 1,2-Diacyl-sn-glycerol + Acyl-CoA (R02251, EC 2.3.1.20). Catalysed by diacylglycerol O-acyltransferase / trehalose O-mycolyltransferase / mycolyltransferase Ag85: fbpC2 (CCANI_13105).
- ADP <=> ATP. ATP + NDP <=> ADP + Nucleoside triphosphate (R00331, EC 2.7.4.6). Catalysed by nucleoside-diphosphate kinase: ndk (CCANI_10770).
- L-Glutamate 5-semialdehyde <=> L-Glutamyl 5-phosphate. L-Glutamate 5-semialdehyde + Orthophosphate + NADP+ <=> L-Glutamyl 5-phosphate + NADPH + H+ (R03313, EC 1.2.1.41). Catalysed by glutamate-5-semialdehyde dehydrogenase: proA (CCANI_10715).
- N-Acetyl-L-glutamate 5-semialdehyde <=> N-Acetyl-L-glutamate 5-phosphate. N-Acetyl-L-glutamate 5-semialdehyde + Orthophosphate + NADP+ <=> N-Acetyl-L-glutamate 5-phosphate + NADPH + H+ (R03443, EC 1.2.1.38). Catalysed by N-acetyl-gamma-glutamyl-phosphate reductase: argC (CCANI_06560).
- S-Adenosylmethioninamine + Putrescine <=> Spermidine. S-Adenosylmethioninamine + Putrescine <=> 5'-Methylthioadenosine + Spermidine (R01920, EC 2.5.1.16). Catalysed by spermidine synthase: speE (CCANI_05260).
- sn-Glycerol 3-phosphate <=> Glycerone phosphate. sn-Glycerol 3-phosphate + NAD+ <=> Glycerone phosphate + NADH + H+ (R00842, EC 1.1.1.94). Catalysed by glycerol-3-phosphate dehydrogenase (NAD(P)+): gpsA (CCANI_06235).
- sn-Glycerol 3-phosphate <=> Glycerone phosphate. sn-Glycerol 3-phosphate + NADP+ <=> Glycerone phosphate + NADPH + H+ (R00844, EC 1.1.1.94). Catalysed by glycerol-3-phosphate dehydrogenase (NAD(P)+): gpsA.
- sn-Glycerol 3-phosphate <=> Glycerone phosphate. sn-Glycerol 3-phosphate + FAD <=> Glycerone phosphate + FADH2 (R00848, EC 1.1.5.3). Catalysed by glycerol-3-phosphate dehydrogenase: glpD1 (CCANI_12215), glpD2 (CCANI_12975).
- D-Ribulose 5-phosphate <=> D-Xylulose 5-phosphate (R01529, EC 5.1.3.1). Catalysed by ribulose-phosphate 3-epimerase: rpe (CCANI_07665).
- 2-Polyprenyl-6-methoxy-1,4-benzoquinone <=> 2-Polyprenyl-3-methyl-6-methoxy-1,4-benzoquinone. 2-Polyprenyl-6-methoxy-1,4-benzoquinone + S-Adenosyl-L-methionine <=> 2-Polyprenyl-3-methyl-6-methoxy-1,4-benzoquinone + S-Adenosyl-L-homocysteine (R08774). Catalysed by demethylmenaquinone methyltransferase / 2-methoxy-6-polyprenyl-1,4-benzoquinol methylase: ubiE1.
- D-Fructose 6-phosphate <=> D-Fructose 1,6-bisphosphate. ATP + D-Fructose 6-phosphate <=> ADP + D-Fructose 1,6-bisphosphate (R00756, EC 2.7.1.11). Catalysed by ATP-dependent phosphofructokinase / diphosphate-dependent phosphofructokinase: pfkA (CCANI_05960).
- D-Fructose 1,6-bisphosphate <=> Glycerone phosphate + D-Glyceraldehyde 3-phosphate (R01068, EC 4.1.2.13). Catalysed by fructose-bisphosphate aldolase, class II: fba (CCANI_12650).
- D-Glyceraldehyde 3-phosphate <=> Glycerone phosphate (R01015, EC 5.3.1.1). Catalysed by triosephosphate isomerase (TIM): tpiA (CCANI_07590).
- D-Glyceraldehyde 3-phosphate <=> 3-Phospho-D-glyceroyl phosphate. D-Glyceraldehyde 3-phosphate + Orthophosphate + NAD+ <=> 3-Phospho-D-glyceroyl phosphate + NADH + H+ (R01061, EC 1.2.1.12). Catalysed by glyceraldehyde 3-phosphate dehydrogenase (phosphorylating): gap1 (CCANI_04465), gap2 (CCANI_07600).
- D-Glyceraldehyde 3-phosphate + D-Fructose 6-phosphate <=> D-Erythrose 4-phosphate + D-Xylulose 5-phosphate. D-Fructose 6-phosphate + D-Glyceraldehyde 3-phosphate <=> D-Erythrose 4-phosphate + D-Xylulose 5-phosphate (R01067, EC 2.2.1.1). Catalysed by transketolase: tkt (CCANI_07495).
- D-Glyceraldehyde 3-phosphate + Sedoheptulose 7-phosphate <=> D-Xylulose 5-phosphate + D-Ribose 5-phosphate. Sedoheptulose 7-phosphate + D-Glyceraldehyde 3-phosphate <=> D-Ribose 5-phosphate + D-Xylulose 5-phosphate (R01641, EC 2.2.1.1). Catalysed by transketolase: tkt.
- D-Ribose 5-phosphate <=> 5-Phospho-alpha-D-ribose 1-diphosphate. ATP + D-Ribose 5-phosphate <=> AMP + 5-Phospho-alpha-D-ribose 1-diphosphate (R01049, EC 2.7.6.1). Catalysed by ribose-phosphate pyrophosphokinase: prs (CCANI_04515).
- D-Ribose 5-phosphate <=> D-Ribulose 5-phosphate (R01056, EC 5.3.1.6). Catalysed by ribose 5-phosphate isomerase B: rpiB (CCANI_10890).
- D-Glyceraldehyde 3-phosphate + Sedoheptulose 7-phosphate <=> D-Erythrose 4-phosphate + D-Fructose 6-phosphate. Sedoheptulose 7-phosphate + D-Glyceraldehyde 3-phosphate <=> D-Erythrose 4-phosphate + D-Fructose 6-phosphate (R08575, EC 2.2.1.2). Catalysed by transaldolase: tal (CCANI_07500).
- D-Fructose 6-phosphate <=> D-Fructose 1,6-bisphosphate. D-Fructose 1,6-bisphosphate + H2O <=> D-Fructose 6-phosphate + Orthophosphate (R00762, EC 3.1.3.11). Catalysed by fructose-1,6-bisphosphatase II: glpX (CCANI_04740).
- D-Fructose 6-phosphate <=> D-Fructose 1,6-bisphosphate. Diphosphate + D-Fructose 6-phosphate <=> Orthophosphate + D-Fructose 1,6-bisphosphate (R00764, EC 2.7.1.90). Catalysed by ATP-dependent phosphofructokinase / diphosphate-dependent phosphofructokinase: pfkA.
- 2-Oxoadipate <=> Glutaryl-CoA. 2-Oxoadipate + CoA + NAD+ <=> Glutaryl-CoA + CO2 + NADH + H+ (R01933, EC 1.2.1.-). Catalysed by dihydrolipoyl dehydrogenase: lpd.
- Glutaryl-CoA <=> Crotonoyl-CoA. Glutaryl-CoA + Electron-transferring flavoprotein <=> Crotonoyl-CoA + Reduced electron-transferring flavoprotein + CO2 (R02488, EC 1.3.8.6). Catalysed by glutaryl-CoA dehydrogenase: mmgC (CCANI_01615).
- Indole <=> L-Tryptophan. L-Serine + Indole <=> L-Tryptophan + H2O (R00674, EC 4.2.1.20). Catalysed by tryptophan synthase alpha chain: trpA; tryptophan synthase beta chain: trpB1, trpB2.
- Propanoyl-CoA <=> (S)-Methylmalonyl-CoA. ATP + Propanoyl-CoA + HCO3- <=> ADP + Orthophosphate + (S)-Methylmalonyl-CoA (R01859, EC 6.4.1.3). Catalysed by acetyl-CoA/propionyl-CoA/long-chain acyl-CoA carboxylase, biotin carboxylase, biotin carboxyl carrier protein: accC; propionyl-CoA/long-chain acyl-CoA carboxylase carboxyl transferase subunit: accD1 (CCANI_02920), accD2 (CCANI_02925); acyl-CoA carboxylase epsilon subunit: CCANI_02915.
- Prephenate <=> 3-(4-Hydroxyphenyl)pyruvate. Prephenate + NAD+ <=> 3-(4-Hydroxyphenyl)pyruvate + CO2 + NADH + H+ (R01728, EC 1.3.1.12). Catalysed by prephenate dehydrogenase: CCANI_00460.
- Isocitrate <=> Oxalosuccinate. Isocitrate + NADP+ <=> Oxalosuccinate + NADPH + H+ (R01899, EC 1.1.1.42). Catalysed by isocitrate dehydrogenase: icd (CCANI_02610).
- Oxalosuccinate <=> 2-Oxoglutarate. Oxalosuccinate <=> 2-Oxoglutarate + CO2 (R00268, EC 1.1.1.42). Catalysed by isocitrate dehydrogenase: icd.
- (S)-Malate <=> Oxaloacetate. (S)-Malate + Quinone <=> Oxaloacetate + Hydroquinone (R00361, EC 1.1.5.4). Catalysed by malate dehydrogenase (quinone): mqo (CCANI_08855).
- (S)-Malate <=> Fumarate. (S)-Malate <=> Fumarate + H2O (R01082, EC 4.2.1.2). Catalysed by fumarate hydratase, class II: fumC (CCANI_04735).
- D-Glucose 1-phosphate <=> alpha-D-Glucose 6-phosphate (R00959, EC 5.4.2.2). Catalysed by phosphoglucomutase: pgm (CCANI_11520).
- alpha-D-Glucose 6-phosphate <=> beta-D-Glucose 6-phosphate (R02739, EC 5.1.3.15, 5.3.1.9). Catalysed by glucose-6-phosphate 1-epimerase: yeaD (CCANI_09045); glucose-6-phosphate isomerase: pgi (CCANI_03920).
- beta-D-Glucose 6-phosphate <=> D-Glucono-1,5-lactone 6-phosphate. beta-D-Glucose 6-phosphate + NADP+ <=> D-Glucono-1,5-lactone 6-phosphate + NADPH + H+ (R02736, EC 1.1.1.363, 1.1.1.49). Catalysed by glucose-6-phosphate 1-dehydrogenase: zwf (CCANI_07505).
- D-Glucono-1,5-lactone 6-phosphate <=> 6-Phospho-D-gluconate. D-Glucono-1,5-lactone 6-phosphate + H2O <=> 6-Phospho-D-gluconate (R02035, EC 3.1.1.31). Catalysed by 6-phosphogluconolactonase: pgl (CCANI_07515).
- 6-Phospho-D-gluconate <=> D-Ribulose 5-phosphate. 6-Phospho-D-gluconate + NADP+ <=> D-Ribulose 5-phosphate + CO2 + NADPH + H+ (R01528, EC 1.1.1.44). Catalysed by 6-phosphogluconate dehydrogenase: gndA (CCANI_06895).
- 6-Phospho-D-gluconate <=> D-Ribulose 5-phosphate. 6-Phospho-D-gluconate + NAD+ <=> D-Ribulose 5-phosphate + CO2 + NADH + H+ (R10221, EC 1.1.1.343). Catalysed by 6-phosphogluconate dehydrogenase: gndA.
- beta-D-Glucose 6-phosphate <=> D-Glucono-1,5-lactone 6-phosphate. beta-D-Glucose 6-phosphate + NAD+ <=> D-Glucono-1,5-lactone 6-phosphate + NADH + H+ (R10907, EC 1.1.1.363). Catalysed by glucose-6-phosphate 1-dehydrogenase: zwf.
- alpha-D-Glucose 6-phosphate <=> beta-D-Fructose 6-phosphate (R02740, EC 5.3.1.9). Catalysed by glucose-6-phosphate isomerase: pgi.
- alpha-D-Glucose 6-phosphate <=> D-Fructose 6-phosphate (R13199, EC 5.3.1.9). Catalysed by glucose-6-phosphate isomerase: pgi.
- D-Glucose 1-phosphate <=> D-Glucose 6-phosphate (R08639, EC 5.4.2.2). Catalysed by phosphoglucomutase: pgm.
- D-Glucose 6-phosphate <=> D-Glucose. ATP + D-Glucose <=> ADP + D-Glucose 6-phosphate (R00299, EC 2.7.1.2). Catalysed by glucokinase: bglK (CCANI_08740), glkA (CCANI_09785).
- D-Gluconic acid <=> 6-Phospho-D-gluconate. ATP + D-Gluconic acid <=> ADP + 6-Phospho-D-gluconate (R01737, EC 2.7.1.12). Catalysed by gluconokinase: gntK (CCANI_01725).
- D-Glucose 6-phosphate <=> D-Fructose 6-phosphate (R00771, EC 5.3.1.9). Catalysed by glucose-6-phosphate isomerase: pgi.
- 1D-myo-Inositol 3-phosphate <=> myo-Inositol. 1D-myo-Inositol 3-phosphate + H2O <=> myo-Inositol + Orthophosphate (R01187, EC 3.1.3.25). Catalysed by myo-inositol-1(or 4)-monophosphatase: suhB2 (CCANI_08230), impA (CCANI_09320).
- Starch <=> D-Glucose 1-phosphate. Starch + Orthophosphate <=> Amylose + D-Glucose 1-phosphate (R02111, EC 2.4.1.1). Catalysed by glycogen phosphorylase: malP (CCANI_09280); 4-alpha-glucanotransferase: malQ (CCANI_10325).
- Starch <=> Maltose + Dextrin. Starch <=> Dextrin + Maltose (R02112, EC 3.2.1.1). Catalysed by maltose alpha-D-glucosyltransferase / alpha-amylase: treS (CCANI_10345).
- Maltodextrin <=> Maltose. Maltodextrin + H2O <=> Maltose (R11262, EC 3.2.1.1). Catalysed by maltose alpha-D-glucosyltransferase / alpha-amylase: treS.
- L-Homoserine <=> O-Succinyl-L-homoserine. Succinyl-CoA + L-Homoserine <=> CoA + O-Succinyl-L-homoserine (R01777, EC 2.3.1.46). Catalysed by homoserine O-acetyltransferase/O-succinyltransferase: metX (CCANI_02520).
- O-Succinyl-L-homoserine <=> Succinate + L-Cystathionine. O-Succinyl-L-homoserine + L-Cysteine <=> L-Cystathionine + Succinate (R03260, EC 2.5.1.48). Catalysed by cystathionine gamma-synthase: metB (CCANI_11015).
- Succinate <=> Fumarate. Quinone + Succinate <=> Hydroquinone + Fumarate (R02164, EC 1.3.5.1). Catalysed by succinate dehydrogenase flavoprotein subunit: frdA (CCANI_00995); succinate dehydrogenase iron-sulfur subunit: frdB (CCANI_01000); succinate dehydrogenase cytochrome b subunit: CCANI_00990.
- Succinate <=> Succinyl-CoA. Succinyl-CoA + Acetate <=> Acetyl-CoA + Succinate (R10343, EC 2.8.3.18). Catalysed by succinyl-CoA:acetate CoA-transferase: cat1 (CCANI_11690).
- L-Threonine <=> 2-Oxobutanoate. L-Threonine <=> 2-Oxobutanoate + Ammonia (R00996, EC 4.3.1.19). Catalysed by threonine dehydratase: ilvA.
- Fe-coproporphyrin III <=> Coproporphyrin III. Fe-coproporphyrin III + 2 H+ <=> Coproporphyrin III + Fe2+ (R11329, EC 4.99.1.9). Catalysed by protoporphyrin/coproporphyrin ferrochelatase: hemH.
- Aminofructose 6-phosphate <=> Iminoerythrose 4-phosphate. Aminofructose 6-phosphate + D-Ribose 5-phosphate <=> Iminoerythrose 4-phosphate + Sedoheptulose 7-phosphate (R06590, EC 2.2.1.1). Catalysed by transketolase: tkt.
- AMP <=> ADP. ATP + AMP <=> 2 ADP (R00127, EC 2.7.4.3). Catalysed by adenylate kinase: adk (CCANI_01965).
- IMP <=> 1-(5'-Phosphoribosyl)-5-formamido-4-imidazolecarboxamide. IMP + H2O <=> 1-(5'-Phosphoribosyl)-5-formamido-4-imidazolecarboxamide (R01127, EC 3.5.4.10). Catalysed by phosphoribosylaminoimidazolecarboxamide formyltransferase / IMP cyclohydrolase: purH (CCANI_03960).
- IMP <=> Xanthosine 5'-phosphate. IMP + NAD+ + H2O <=> Xanthosine 5'-phosphate + NADH + H+ (R01130, EC 1.1.1.205). Catalysed by IMP dehydrogenase: guaB (CCANI_02280), CCANI_02285.
- Xanthosine 5'-phosphate <=> Xanthine. Xanthosine 5'-phosphate + Diphosphate <=> Xanthine + 5-Phospho-alpha-D-ribose 1-diphosphate (R02142, EC 2.4.2.8). Catalysed by hypoxanthine phosphoribosyltransferase: hpt (CCANI_12305).
- Xanthosine <=> Xanthine. Xanthosine + Orthophosphate <=> Xanthine + alpha-D-Ribose 1-phosphate (R02297, EC 2.4.2.1). Catalysed by purine-nucleoside phosphorylase: deoD (CCANI_03625).
- L-Asparagine <=> L-Aspartate. L-Asparagine + H2O <=> L-Aspartate + Ammonia (R00485, EC 3.5.1.1). Catalysed by L-asparaginase: ansA (CCANI_09535).
- Sulfate <=> Adenylyl sulfate. ATP + Sulfate <=> Diphosphate + Adenylyl sulfate (R00529, EC 2.7.7.4). Catalysed by sulfate adenylyltransferase subunit 1: cysNC (CCANI_05940); sulfate adenylyltransferase subunit 2: cysD (CCANI_05935).
- L-Asparagine <=> L-Aspartate. ATP + L-Aspartate + L-Glutamine + H2O <=> AMP + Diphosphate + L-Asparagine + L-Glutamate (R00578, EC 6.3.5.4). Catalysed by asparagine synthase (glutamine-hydrolysing): asnB (CCANI_09840).
- (S)-Lactate <=> Pyruvate. (S)-Lactate + NAD+ <=> Pyruvate + NADH + H+ (R00703, EC 1.1.1.27). Catalysed by L-lactate dehydrogenase: ldhA (CCANI_13235).
- Ethanol <=> Acetaldehyde. Ethanol + NAD+ <=> Acetaldehyde + NADH + H+ (R00754, EC 1.1.1.1). Catalysed by alcohol dehydrogenase: adh1 (CCANI_00700); alcohol dehydrogenase, propanol-preferring: adh2 (CCANI_12715).
- 5-Phosphoribosylamine <=> 5-Phospho-alpha-D-ribose 1-diphosphate. 5-Phosphoribosylamine + Diphosphate + L-Glutamate <=> L-Glutamine + 5-Phospho-alpha-D-ribose 1-diphosphate + H2O (R01072, EC 2.4.2.14). Catalysed by amidophosphoribosyltransferase: purF (CCANI_11765).
- L-Leucine <=> 4-Methyl-2-oxopentanoate. L-Leucine + 2-Oxoglutarate <=> 4-Methyl-2-oxopentanoate + L-Glutamate (R01090, EC 2.6.1.42). Catalysed by branched-chain amino acid aminotransferase: ilvE.
- alpha-D-Glucose <=> beta-D-Glucose (R01602, EC 5.1.3.3). Catalysed by aldose 1-epimerase: galM (CCANI_03760).
- beta-D-Glucose <=> beta-D-Glucose 6-phosphate. ATP + beta-D-Glucose <=> ADP + beta-D-Glucose 6-phosphate (R01600, EC 2.7.1.2). Catalysed by glucokinase: bglK, glkA.
- beta-D-Glucose <=> beta-D-Glucose 6-phosphate. Polyphosphate + beta-D-Glucose <=> Polyphosphate + beta-D-Glucose 6-phosphate (R02187, EC 2.7.1.63). Catalysed by polyphosphate glucokinase: ppgK (CCANI_08235).
- Apo-[acyl-carrier protein] <=> Acyl-carrier protein. CoA + Apo-[acyl-carrier protein] <=> Adenosine 3',5'-bisphosphate + Acyl-carrier protein (R01625, EC 2.7.8.7). Catalysed by holo-[acyl-carrier protein] synthase: acpS (CCANI_11220); enterobactin synthetase component D / holo-[acyl-carrier protein] synthase: npt.
- alpha-D-Glucose <=> alpha-D-Glucose 6-phosphate. ATP + alpha-D-Glucose <=> ADP + alpha-D-Glucose 6-phosphate (R01786, EC 2.7.1.2). Catalysed by glucokinase: bglK, glkA.
- alpha-D-Glucose <=> alpha-D-Glucose 6-phosphate. Polyphosphate + alpha-D-Glucose <=> Polyphosphate + alpha-D-Glucose 6-phosphate (R02189, EC 2.7.1.63). Catalysed by polyphosphate glucokinase: ppgK.
- N-Acetylornithine <=> N-Acetyl-L-glutamate 5-semialdehyde. N-Acetylornithine + 2-Oxoglutarate <=> N-Acetyl-L-glutamate 5-semialdehyde + L-Glutamate (R02283, EC 2.6.1.11). Catalysed by acetylornithine/N-succinyldiaminopimelate aminotransferase: argD (CCANI_06575).
- 5-Phosphoribosylamine <=> 5'-Phosphoribosylglycinamide. ATP + 5-Phosphoribosylamine + Glycine <=> ADP + Orthophosphate + 5'-Phosphoribosylglycinamide (R04144, EC 6.3.4.13). Catalysed by phosphoribosylamine---glycine ligase: purD (CCANI_11970).
- 5'-Phosphoribosylglycinamide <=> 5'-Phosphoribosyl-N-formylglycinamide. 10-Formyltetrahydrofolate + 5'-Phosphoribosylglycinamide <=> Tetrahydrofolate + 5'-Phosphoribosyl-N-formylglycinamide (R04325, EC 2.1.2.2). Catalysed by phosphoribosylglycinamide formyltransferase 1: purN (CCANI_03955).
- 5'-Phosphoribosyl-N-formylglycinamide <=> 2-(Formamido)-N1-(5'-phosphoribosyl)acetamidine. ATP + 5'-Phosphoribosyl-N-formylglycinamide + L-Glutamine + H2O <=> ADP + Orthophosphate + 2-(Formamido)-N1-(5'-phosphoribosyl)acetamidine + L-Glutamate (R04463, EC 6.3.5.3). Catalysed by phosphoribosylformylglycinamidine synthase subunit PurS: CCANI_11815; phosphoribosylformylglycinamidine synthase subunit PurQ / glutaminase: purQ; phosphoribosylformylglycinamidine synthase subunit PurL: purL (CCANI_11805).
- 2-(Formamido)-N1-(5'-phosphoribosyl)acetamidine <=> Aminoimidazole ribotide. ATP + 2-(Formamido)-N1-(5'-phosphoribosyl)acetamidine <=> ADP + Orthophosphate + Aminoimidazole ribotide (R04208, EC 6.3.3.1). Catalysed by phosphoribosylformylglycinamidine cyclo-ligase: purM (CCANI_11760).
- Aminoimidazole ribotide <=> 5-Carboxyamino-1-(5-phospho-D-ribosyl)imidazole. ATP + Aminoimidazole ribotide + HCO3- <=> ADP + Orthophosphate + 5-Carboxyamino-1-(5-phospho-D-ribosyl)imidazole (R07404, EC 6.3.4.18). Catalysed by 5-(carboxyamino)imidazole ribonucleotide synthase: purK (CCANI_02940).
- 5-Carboxyamino-1-(5-phospho-D-ribosyl)imidazole <=> 1-(5-Phospho-D-ribosyl)-5-amino-4-imidazolecarboxylate (R07405, EC 5.4.99.18). Catalysed by 5-(carboxyamino)imidazole ribonucleotide mutase: purE (CCANI_02945).
- 1-(5-Phospho-D-ribosyl)-5-amino-4-imidazolecarboxylate <=> 1-(5'-Phosphoribosyl)-5-amino-4-(N-succinocarboxamide)-imidazole. ATP + 1-(5-Phospho-D-ribosyl)-5-amino-4-imidazolecarboxylate + L-Aspartate <=> ADP + Orthophosphate + 1-(5'-Phosphoribosyl)-5-amino-4-(N-succinocarboxamide)-imidazole (R04591, EC 6.3.2.6). Catalysed by phosphoribosylaminoimidazole-succinocarboxamide synthase: purC (CCANI_11940).
- 1-(5'-Phosphoribosyl)-5-amino-4-(N-succinocarboxamide)-imidazole <=> 1-(5'-Phosphoribosyl)-5-amino-4-imidazolecarboxamide. 1-(5'-Phosphoribosyl)-5-amino-4-(N-succinocarboxamide)-imidazole <=> Fumarate + 1-(5'-Phosphoribosyl)-5-amino-4-imidazolecarboxamide (R04559, EC 4.3.2.2). Catalysed by adenylosuccinate lyase: purB (CCANI_11945).
- 1-(5'-Phosphoribosyl)-5-amino-4-imidazolecarboxamide <=> 1-(5'-Phosphoribosyl)-5-formamido-4-imidazolecarboxamide. 10-Formyltetrahydrofolate + 1-(5'-Phosphoribosyl)-5-amino-4-imidazolecarboxamide <=> Tetrahydrofolate + 1-(5'-Phosphoribosyl)-5-formamido-4-imidazolecarboxamide (R04560, EC 2.1.2.3). Catalysed by phosphoribosylaminoimidazolecarboxamide formyltransferase / IMP cyclohydrolase: purH.
- 5'-Phosphoribosylglycinamide <=> 5'-Phosphoribosyl-N-formylglycinamide. Formate + ATP + 5'-Phosphoribosylglycinamide <=> ADP + Orthophosphate + 5'-Phosphoribosyl-N-formylglycinamide (R06974, EC 6.3.1.21). Catalysed by phosphoribosylglycinamide formyltransferase 2: purT (CCANI_12615).
- 2-Octaprenyl-6-methoxy-1,4-benzoquinone <=> 2-Octaprenyl-3-methyl-6-methoxy-1,4-benzoquinone. 2-Octaprenyl-6-methoxy-1,4-benzoquinone + S-Adenosyl-L-methionine <=> 2-Octaprenyl-3-methyl-6-methoxy-1,4-benzoquinone + S-Adenosyl-L-homocysteine (R04990). Catalysed by demethylmenaquinone methyltransferase / 2-methoxy-6-polyprenyl-1,4-benzoquinol methylase: ubiE1.
- Very-long-chain acyl-CoA <=> Very-long-chain alpha-carboxyacyl-CoA. ATP + Very-long-chain acyl-CoA + HCO3- <=> ADP + Orthophosphate + Very-long-chain alpha-carboxyacyl-CoA (R13256, EC 6.4.1.-). Catalysed by acetyl-CoA/propionyl-CoA/long-chain acyl-CoA carboxylase, biotin carboxylase, biotin carboxyl carrier protein: accC; long-chain acyl-CoA carboxylase carboxyl transferase subunit: accD4 (CCANI_13075); propionyl-CoA/long-chain acyl-CoA carboxylase carboxyl transferase subunit: accD1, accD2; acyl-CoA carboxylase epsilon subunit: CCANI_02915.
- Meromycolic acid <=> Meromycoloyl-[acp Pks13]. ATP + Meromycolic acid + Acyl-carrier protein <=> AMP + Diphosphate + Meromycoloyl-[acp Pks13] (R13274, EC 6.2.1.-). Catalysed by fatty acyl-AMP ligase FadD32: CCANI_13085.
- Trehalose mycolic-beta-ketoester <=> Trehalose monomycolate. Trehalose monomycolate + NADP+ <=> Trehalose mycolic-beta-ketoester + NADPH + H+ (R13276). Catalysed by mycolic acid reductase: fabG4 (CCANI_11110).
- Trehalose monomycolate <=> Trehalose dimycolate + alpha,alpha-Trehalose. 2 Trehalose monomycolate <=> alpha,alpha-Trehalose + Trehalose dimycolate (R13277, EC 2.3.1.122). Catalysed by diacylglycerol O-acyltransferase / trehalose O-mycolyltransferase / mycolyltransferase Ag85: fbpC2.
- Links Sinigrin and Sinigrin-6-phosphate. Sinigrin + Protein N(pi)-phospho-L-histidine <=> Sinigrin-6-phosphate + Protein histidine (R13791, EC 2.7.1.-). Catalysed by beta-glucoside PTS system EIICBA component: bglF2 (CCANI_06050), bglF3 (CCANI_06425), bglF4 (CCANI_11090).
- UDP-glucose <=> D-Glucose 1-phosphate. UTP + D-Glucose 1-phosphate <=> Diphosphate + UDP-glucose (R00289, EC 2.7.7.9). Catalysed by UTP--glucose-1-phosphate uridylyltransferase: gtaB (CCANI_04060).
- D-Fructose <=> D-Fructose 6-phosphate. ATP + D-Fructose <=> ADP + D-Fructose 6-phosphate (R00760, EC 2.7.1.4). Catalysed by fructokinase: kdgK (CCANI_11450).
- Sucrose <=> D-Fructose. Sucrose + H2O <=> D-Fructose + D-Glucose (R00801, EC 3.2.1.26). Catalysed by beta-fructofuranosidase: scrB1 (CCANI_05175), scrB2 (CCANI_05190).
- UDP-glucose <=> alpha,alpha'-Trehalose 6-phosphate. UDP-glucose + alpha-D-Glucose 6-phosphate <=> UDP + alpha,alpha'-Trehalose 6-phosphate (R02737, EC 2.4.1.15). Catalysed by trehalose 6-phosphate synthase: otsA (CCANI_12015).
- alpha,alpha'-Trehalose 6-phosphate <=> alpha,alpha-Trehalose. alpha,alpha'-Trehalose 6-phosphate + H2O <=> alpha,alpha-Trehalose + Orthophosphate (R02778, EC 3.1.3.12). Catalysed by trehalose 6-phosphate phosphatase: otsB (CCANI_12035).
- Enzyme N6-(dihydrolipoyl)lysine + NAD+ <=> Enzyme N6-(lipoyl)lysine + NADH + H+ (R07618, EC 1.8.1.4). Catalysed by dihydrolipoyl dehydrogenase: lpd.
- Sinigrin-6-phosphate + H2O <=> Allyl isothiocyanate + Sulfate + D-Glucose 6-phosphate (R13792, EC 3.2.1.86). Catalysed by 6-phospho-beta-glucosidase: bglH (CCANI_11085).

Other genes on the map:
- pvdA (CCANI_02825): L-ornithine 5-monooxygenase [K10531; EC 1.14.13.195, 1.14.13.196]
- ppsA (CCANI_13080): Phthiocerol/phenolphthiocerol synthesis polyketide synthase type I PpsA [K12437]

Modules complete in this genome:
- Valine/isoleucine biosynthesis, pyruvate => valine / 2-oxobutanoate => isoleucine (M00019)
- Cysteine biosynthesis, serine => cysteine (M00021)
- Shikimate pathway, phosphoenolpyruvate + erythrose-4P => chorismate (M00022)
- Tryptophan biosynthesis, chorismate => tryptophan (M00023)
- C10-C20 isoprenoid biosynthesis, bacteria (M00364)
- C10-C20 isoprenoid biosynthesis, archaea (M00365)
- Threonine biosynthesis, aspartate => homoserine => threonine (M00018)
- C5 isoprenoid biosynthesis, non-mevalonate pathway (M00096)
- Leucine biosynthesis, 2-oxoisovalerate => 2-oxoisocaproate (M00432)
- dTDP-L-Rha biosynthesis, Glc-1P => dTDP-L-Rha (M00793)
